KBase model GCF_001483865.1: Lysine biosynthesis
Organism: Roseateles depolymerans
9 reactions and 7 genes.
The model file names no subsystems; reactions are grouped by the subsystem or pathway that their identifiers have in BiGG, VMH, KEGG or MetaCyc, so a group may be only a fragment of its pathway.

reaction | equation | compartment | EC | gene rule | PMID
rxn01423_c0: L-2-Aminoadipate:2-oxoglutarate aminotransferase | 2-Oxoglutarate + L-2-Aminoadipate <=> L-Glutamate + 2-Oxoadipate | cytosol | 2.6.1.39 | RD2015_RS02010 | -
rxn03012_c0: rxn03012 | L-2-Amino-6-oxopimelate => H2O + H+ + tetrahydrodipicolinate | cytosol | 3.5.99.- | - | -
rxn03031_c0: Succinyl-CoA:2,3,4,5-tetrahydropyridine-2,6-dicarboxylate N-succinyltransferase | CoA + N-Succinyl-L-2-amino-6-oxopimelate => H2O + Succinyl-CoA + tetrahydrodipicolinate | cytosol | 2.3.1.117 | RD2015_RS11570 | -
rxn01973_c0: N-Succinyl-LL-2,6-diaminoheptanedioate amidohydrolase | H2O + N-Succinyl-L-2,6-diaminopimelate <=> Succinate + LL-2,6-Diaminopimelate | cytosol | 3.5.1.18 | RD2015_RS11560 | -
rxn01974_c0: LL-2,6-Diaminoheptanedioate 2-epimerase | LL-2,6-Diaminopimelate <=> meso-2,6-Diaminopimelate | cytosol | 5.1.1.7 | RD2015_RS03310 | -
rxn02011_c0: UDP-N-acetylmuramoyl-L-alanyl-D-glutamate:(L)-meso-2,6-diaminoheptanedioate gamma-ligase (ADP-forming) | ATP + meso-2,6-Diaminopimelate + UDP-N-acetylmuramoyl-L-alanyl-D-glutamate => ADP + Phosphate + H+ + UDP-N-acetylmuramoyl-L-alanyl-D-gamma-glutamyl-meso-2-6-diaminopimelate | cytosol | 6.3.2.13 | RD2015_RS06030 | -
rxn03164_c0: UDP-N-acetylmuramoyl-L-alanyl-D-glutamyl-meso-2,6-diaminoheptanedioate:D-alanyl-D-alanine ligase(ADP-forming) | ATP + Ala-Ala + UDP-N-acetylmuramoyl-L-alanyl-D-gamma-glutamyl-meso-2-6-diaminopimelate => ADP + Phosphate + H+ + UDP-N-acetylmuramoyl-L-alanyl-D-glutamyl-6-carboxy-L-lysyl-D-alanyl- D-alanine | cytosol | 6.3.2.10, 6.3.2.15 | - | -
rxn00313_c0: meso-2,6-diaminoheptanedioate carboxy-lyase (L-lysine-forming) | H+ + meso-2,6-Diaminopimelate => CO2 + L-Lysine | cytosol | 4.1.1.20 | RD2015_RS08230 and RD2015_RS14585 | -
rxn02929_c0: 2,3,4,5-Tetrahydrodipicolinate:NADP+ oxidoreductase | NADPH + H+ + Dihydrodipicolinate => NADP + tetrahydrodipicolinate | cytosol | 1.3.1.26 | - | -

Genes: RD2015_RS03310, RD2015_RS02010, RD2015_RS06030, RD2015_RS08230, RD2015_RS14585, RD2015_RS11570, RD2015_RS11560